Organism: Bos taurus
Category: Metabolite Pathway / Metabolic
Propagated by homology from SMP0022661

Summary:
A triglyceride (TG, triacylglycerol, TAG, or triacylglyceride) is an ester derived from glycerol and three fatty acids. Triglycerides are the main constituents of body fat in humans and other animals, as well as vegetable fat. They are also present in the blood to enable the bidirectional transference of adipose fat and blood glucose from the liver, and are a major component of human skin oils. (Wikipedia) De novo biosynthesis of triglycerides is also known as the phosphatidic acid pathway, and it is mainly associated with the liver and adipose tissue. All membrane-localized enzymes are coloured dark green in the image. First, dihydroxyacetone phosphate (or glycerone phosphate) from glycolysis is used by the cytosolic enzyme glycerol-3-phosphate dehydrogenase [NAD(+)] to synthesize sn-glycerol 3-phosphate. Second, the mitochondrial outer membrane enzyme glycerol-3-phosphate acyltransferase esterifies an acyl-group to the sn-1 position of sn-glycerol 3-phosphate to form 1-acyl-sn-glycerol 3-phosphate (lysophosphatidic acid or LPA). The next three steps are localized to the endoplasmic reticulum membrane. The enzyme 1-acyl-sn-glycerol-3-phosphate acyltransferase converts LPA into phosphatidic acid (1,2-diacyl-sn-glycerol 3-phosphate) by esterifying an acyl-group to the sn-2 position of the glycerol backbone. Next, magnesium-dependent phosphatidate phosphatase catalyzes the conversion of phosphatidic acid into diacylglycerol. Last, the enzyme diacylglycerol O-acyltransferase synthesizes triacylglycerol from diacylglycerol and a fatty acyl-CoA.

Reactions among these elements:
1. Dihydroxyacetone phosphate + NADH => Glycerol 3-phosphate + NAD; catalyst: Glycerol-3-phosphate dehydrogenase [NAD(+)], cytoplasmic (GPD1)
2. Gondoyl-CoA + Glycerol 3-phosphate => Coenzyme A + LysoPA(20:1(11Z)/0:0); catalyst: Glycerol-3-phosphate acyltransferase (GNPAT)
3. LysoPA(20:1(11Z)/0:0) + Tetracosanoyl-CoA   => Coenzyme A + PA(20:1(11Z)/24:0); catalyst: 1-Acyl-sn-glycerol-3-phosphate acyltransferase (AGPAT1)
4. PA(20:1(11Z)/24:0) + Water => DG(20:1(11Z)/24:0/0:0) + Phosphate; catalyst: Phosphatidate phosphatase
5. DG(20:1(11Z)/24:0/0:0) + Gondoyl-CoA => TG(20:1(11Z)/24:0/20:1(11Z)) + Coenzyme A; catalyst: Diacylglycerol O-acyltransferase

Proteins:
Glycerol-3-phosphate dehydrogenase [NAD(+)], cytoplasmic (GPD1, Q5EA88)

Metabolites:
Coenzyme A; DG(20:1(11Z)/24:0/0:0); Dihydroxyacetone phosphate; Glycerol 3-phosphate; Gondoyl-CoA; Hydrogen Ion; LysoPA(20:1(11Z)/0:0); NAD; NADH; PA(20:1(11Z)/24:0); Phosphate; Tetracosanoyl-CoA  ; TG(20:1(11Z)/24:0/20:1(11Z)); Water

References:
PMID 16305752, PMID 16276094, PMID 11860120, PMID 19393038, PMID 11827942, PMID 12077321

Pathway: De Novo Triacylglycerol Biosynthesis TG(20:1(11Z)/24:0/20:1(11Z)) (SMP0155342, PW157011)